One subsystem of AGORA2 Bacteroides vulgatus ERR2230086, a genome-scale metabolic model of Bacteroides vulgatus ERR2230086, version 2.01: 10 reactions and 7 genes.

reaction | equation | compartment | EC | gene rule | PMID
Erythrose 4-phosphate dehydrogenase | D-Erythrose 4-phosphate + H2O + NAD+ <=> 4-Phospho-D-erythronate + 2 H+ + NADH | cytosol | 1.2.1.72 | ERR2230086.contigs.RAST.CDS.150 | -
Erythronate 4-phosphate (4per) dehydrogenase | 4-Phospho-D-erythronate + NAD+ <=> H+ + NADH + 2-Oxo-3-hydroxy-4-phosphobutanoate | cytosol | 1.1.1.290 | ERR2230086.contigs.RAST.CDS.3707 | -
O-Phospho-4-hydroxy-L-threonine:2-oxoglutarate aminotransferase | L-glutamate + 2-Oxo-3-hydroxy-4-phosphobutanoate <=> 2-Oxoglutarate + O-Phospho-4-hydroxy-L-threonine | cytosol | 2.6.1.52 | ERR2230086.contigs.RAST.CDS.2997 | -
4-Hydroxy-L-threonine synthase | H2O + O-Phospho-4-hydroxy-L-threonine => 4-Hydroxy-L-threonine + phosphate | cytosol | 4.2.3.1 | ERR2230086.contigs.RAST.CDS.4049 | -
NAD-dependent threonine 4-phosphate dehydrogenase | NAD+ + O-Phospho-4-hydroxy-L-threonine <=> 2-Amino-3-oxo-4-phosphonooxybutyrate + H+ + NADH | cytosol | 1.1.1.262 | ERR2230086.contigs.RAST.CDS.2944 | -
pyridoxine 5-phosphate synthase | 3-Amino-2-oxopropyl phosphate + 1-deoxy-D-xylulose 5-phosphate => 2 H2O + H+ + Pyridoxine 5-phosphate + phosphate | cytosol | 2.6.99.2 | ERR2230086.contigs.RAST.CDS.2468 | -
Pyridoxine biosynthesis glutamine amidotransferase | Glyceraldehyde 3-phosphate + L-glutamine + D-ribulose 5-phosphate(2-) => L-glutamate + 3 H2O + H+ + phosphate + Pyridoxal 5-phosphate | cytosol | 2.4.2.- | - | -
Pyridoxamine Kinase | ATP + Pyridoxamine => ADP + H+ + Pyridoxamine 5-phosphate | cytosol | 2.7.1.35 | ERR2230086.contigs.RAST.CDS.1047 | -
Pyridoxal Kinase | ATP + Pyridoxal => ADP + H+ + Pyridoxal 5-phosphate | cytosol | 2.7.1.35 | ERR2230086.contigs.RAST.CDS.1047 | -
Pyridoxine Kinase | ATP + Pyridoxine => ADP + H+ + Pyridoxine 5-phosphate | cytosol | 2.7.1.35 | ERR2230086.contigs.RAST.CDS.1047 | -

Subsystem: Vitamin B6 metabolism